Metabolic pathways - Roseateles sp. DAIF2 (part 5 of 8)
KEGG pathway kia01100
Organism: Roseateles sp. DAIF2 (Prokaryotes > Bacteria > Betaproteobacteria > Roseateles)
Derived from the reference map by orthology, which does not show that the pathway is active here.

ADP-LDmanHep biosynthesis, sedoheptulose-7P => ADP-LDmanHep (module M00064, partly present)
5) ADP-D-glycero-beta-D-manno-heptose <=> ADP-L-glycero-beta-D-manno-heptose. Reaction R05176. No gene is listed for this step.

Pantothenate biosynthesis, valine/L-aspartate => pantothenate (module M00119, partly present)
1) L-Valine <=> 3-Methyl-2-oxobutanoic acid. Reaction R01214 (G8A07_01650), as in step 5 of module M00019.
2) 3-Methyl-2-oxobutanoic acid <=> 2-Dehydropantoate. 5,10-Methylenetetrahydrofolate + 3-Methyl-2-oxobutanoic acid + H2O <=> Tetrahydrofolate + 2-Dehydropantoate (R01226, EC 2.1.2.11). Catalysed by 3-methyl-2-oxobutanoate hydroxymethyltransferase: panB (G8A07_01100).
3) 2-Dehydropantoate <=> (R)-Pantoate. (R)-Pantoate + NADP+ <=> 2-Dehydropantoate + NADPH + H+ (R02472, EC 1.1.1.169). Catalysed by 2-dehydropantoate 2-reductase: G8A07_18885, G8A07_20455, G8A07_25120.
4) New starting compound: L-Aspartate <=> beta-Alanine. Reaction R00489. No gene is listed for this step.
5) (R)-Pantoate + beta-Alanine <=> Pantothenate. ATP + (R)-Pantoate + beta-Alanine <=> AMP + Diphosphate + Pantothenate (R02473, EC 6.3.2.1). Catalysed by pantoate--beta-alanine ligase: G8A07_01105.

Pyridoxal phosphate biosynthesis, erythrose-4P => pyridoxal-P (module M00124, partly present)
1) D-Erythrose 4-phosphate <=> 4-Phospho-D-erythronate. Reaction R01825. No gene is listed for this step.
2) 4-Phospho-D-erythronate <=> 2-Oxo-3-hydroxy-4-phosphobutanoate. Reaction R04210. No gene is listed for this step.
3) 2-Oxo-3-hydroxy-4-phosphobutanoate <=> O-Phospho-4-hydroxy-L-threonine. Reaction R05085. No gene is listed for this step.
4) O-Phospho-4-hydroxy-L-threonine <=> 2-Amino-3-oxo-4-phosphonooxybutyrate. O-Phospho-4-hydroxy-L-threonine + NAD+ <=> 2-Amino-3-oxo-4-phosphonooxybutyrate + NADH + H+ (R05681, EC 1.1.1.262). Catalysed by 4-hydroxythreonine-4-phosphate dehydrogenase: pdxA (G8A07_21460).
5) 2-Amino-3-oxo-4-phosphonooxybutyrate <=> 3-Amino-2-oxopropyl phosphate. 2-Amino-3-oxo-4-phosphonooxybutyrate <=> 3-Amino-2-oxopropyl phosphate + CO2 (R07406, EC 1.1.1.262). Catalysed by 4-hydroxythreonine-4-phosphate dehydrogenase: pdxA.
6) 3-Amino-2-oxopropyl phosphate <=> Pyridoxine phosphate. 3-Amino-2-oxopropyl phosphate + 1-Deoxy-D-xylulose 5-phosphate <=> Pyridoxine phosphate + Orthophosphate + 2 H2O (R05838, EC 2.6.99.2). Catalysed by pyridoxine 5-phosphate synthase: G8A07_07360.
7) Pyridoxine phosphate <=> Pyridoxal phosphate. Pyridoxine phosphate + Oxygen <=> Hydrogen peroxide + Pyridoxal phosphate (R00278, EC 1.4.3.5). Catalysed by pyridoxamine 5'-phosphate oxidase: pdxH (G8A07_13660).

Semi-phosphorylative Entner-Doudoroff pathway, gluconate => glycerate-3P (module M00308, partly present)
1) D-Gluconic acid <=> 2-Dehydro-3-deoxy-D-gluconate. Reaction R01538. No gene is listed for this step.
2) 2-Dehydro-3-deoxy-D-gluconate <=> 2-Dehydro-3-deoxy-6-phospho-D-gluconate. ATP + 2-Dehydro-3-deoxy-D-gluconate <=> ADP + 2-Dehydro-3-deoxy-6-phospho-D-gluconate (R01541, EC 2.7.1.45). Catalysed by 2-dehydro-3-deoxygluconokinase: G8A07_09015.
3) 2-Dehydro-3-deoxy-6-phospho-D-gluconate <=> D-Glyceraldehyde 3-phosphate + Pyruvate (R05605, EC 4.1.2.14). Catalysed by 2-dehydro-3-deoxyphosphogluconate aldolase / (4S)-4-hydroxy-2-oxoglutarate aldolase: G8A07_13695.
4) D-Glyceraldehyde 3-phosphate <=> 3-Phospho-D-glyceroyl phosphate. Reaction R01061 (gap), as in step 6 of module M00001.
5) 3-Phospho-D-glyceroyl phosphate <=> 3-Phospho-D-glycerate. Reaction R01512 (G8A07_04670), as in step 7 of module M00001.

CDP-Tyv biosynthesis, Glc-1P => CDP-Par => CDP-Tyv (module M01029, partly present)
1) D-Glucose 1-phosphate <=> CDP-glucose. CTP + D-Glucose 1-phosphate <=> Diphosphate + CDP-glucose (R00956, EC 2.7.7.33). Catalysed by glucose-1-phosphate cytidylyltransferase: rfbF (G8A07_07225).
2) CDP-glucose <=> CDP-4-dehydro-6-deoxy-D-glucose. CDP-glucose <=> CDP-4-dehydro-6-deoxy-D-glucose + H2O (R02426, EC 4.2.1.45). Catalysed by CDP-glucose 4,6-dehydratase: rfbG (G8A07_07220).
3) CDP-4-dehydro-6-deoxy-D-glucose <=> CDP-4-dehydro-3,6-dideoxy-D-glucose. CDP-4-dehydro-3,6-dideoxy-D-glucose + NAD+ + H2O <=> CDP-4-dehydro-6-deoxy-D-glucose + NADH + H+ (R03391, EC 1.17.1.1). Catalysed by CDP-4-dehydro-6-deoxyglucose reductase, E3: G8A07_07230, G8A07_11235; CDP-4-dehydro-6-deoxyglucose reductase, E1: rfbH (G8A07_07215). Alternatively: CDP-4-dehydro-3,6-dideoxy-D-glucose + NADP+ + H2O <=> CDP-4-dehydro-6-deoxy-D-glucose + NADPH + H+ (R03392, EC 1.17.1.1). Catalysed by CDP-4-dehydro-6-deoxyglucose reductase, E3: G8A07_07230, G8A07_11235; CDP-4-dehydro-6-deoxyglucose reductase, E1: rfbH.
4) CDP-4-dehydro-3,6-dideoxy-D-glucose <=> CDP-3,6-dideoxy-D-glucose. Reaction R04265. No gene is listed for this step.
5) CDP-3,6-dideoxy-D-glucose <=> CDP-3,6-dideoxy-D-mannose. Reaction R04266. No gene is listed for this step.

UDP-ManNAc3NAcA biosynthesis, UDP-GlcNAc => UDP-ManNAc3NAcA (module M01035, partly present)
1) UDP-N-acetyl-alpha-D-glucosamine <=> UDP-N-acetyl-2-amino-2-deoxy-D-glucuronate. UDP-N-acetyl-alpha-D-glucosamine + 2 NAD+ + H2O <=> UDP-N-acetyl-2-amino-2-deoxy-D-glucuronate + 2 NADH + 2 H+ (R00421, EC 1.1.1.136). Catalysed by UDP-N-acetyl-D-glucosamine/UDP-N-acetyl-D-galactosamine dehydrogenase: G8A07_12685.
2) UDP-N-acetyl-2-amino-2-deoxy-D-glucuronate <=> UDP-2-acetamido-2-deoxy-alpha-D-ribo-hex-3-uluronate. UDP-N-acetyl-2-amino-2-deoxy-D-glucuronate + NAD+ <=> UDP-2-acetamido-2-deoxy-alpha-D-ribo-hex-3-uluronate + NADH + H+ (R10140, EC 1.1.1.335). Catalysed by UDP-N-acetyl-2-amino-2-deoxyglucuronate dehydrogenase: G8A07_07045.
3) UDP-2-acetamido-2-deoxy-alpha-D-ribo-hex-3-uluronate <=> UDP-2-acetamido-3-amino-2,3-dideoxy-alpha-D-glucuronate. UDP-2-acetamido-2-deoxy-alpha-D-ribo-hex-3-uluronate + L-Glutamate <=> UDP-2-acetamido-3-amino-2,3-dideoxy-alpha-D-glucuronate + 2-Oxoglutarate (R10141, EC 2.6.1.98). Catalysed by UDP-2-acetamido-2-deoxy-ribo-hexuluronate aminotransferase: G8A07_07055.
4) UDP-2-acetamido-3-amino-2,3-dideoxy-alpha-D-glucuronate <=> UDP-2,3-diacetamido-2,3-dideoxy-alpha-D-glucuronate. Acetyl-CoA + UDP-2-acetamido-3-amino-2,3-dideoxy-alpha-D-glucuronate <=> CoA + UDP-2,3-diacetamido-2,3-dideoxy-alpha-D-glucuronate (R10100, EC 2.3.1.201). Catalysed by UDP-2-acetamido-3-amino-2,3-dideoxy-glucuronate N-acetyltransferase: G8A07_07050.
5) UDP-2,3-diacetamido-2,3-dideoxy-alpha-D-glucuronate <=> UDP-2,3-diacetamido-2,3-dideoxy-alpha-D-mannuronate. Reaction R09600. No gene is listed for this step.

GABA (gamma-Aminobutyrate) shunt (module M00027, partly present)
1) L-Glutamate <=> 4-Aminobutanoate. Reaction R00261. No gene is listed for this step.
2) 4-Aminobutanoate <=> Succinate semialdehyde. 4-Aminobutanoate + 2-Oxoglutarate <=> Succinate semialdehyde + L-Glutamate (R01648, EC 2.6.1.19). Catalysed by 4-aminobutyrate aminotransferase / (S)-3-amino-2-methylpropionate transaminase / 5-aminovalerate transaminase: G8A07_23580.
3) Succinate semialdehyde <=> Succinate. Succinate semialdehyde + NAD+ + H2O <=> Succinate + NADH + H+ (R00713, EC 1.2.1.16). Catalysed by succinate-semialdehyde dehydrogenase / glutarate-semialdehyde dehydrogenase: G8A07_09080. Alternatively: Succinate semialdehyde + NADP+ + H2O <=> Succinate + NADPH + H+ (R00714, EC 1.2.1.16, 1.2.1.79). Catalysed by succinate-semialdehyde dehydrogenase / glutarate-semialdehyde dehydrogenase: G8A07_09080.

Methionine degradation (module M00035, partly present)
1) L-Methionine <=> S-Adenosyl-L-methionine. Orthophosphate + Diphosphate + S-Adenosyl-L-methionine <=> ATP + L-Methionine + H2O (R00177, EC 2.5.1.6). Catalysed by S-adenosylmethionine synthetase: G8A07_04930.
2) S-Adenosyl-L-methionine <=> S-Adenosyl-L-homocysteine. Reaction R04858. No gene is listed for this step.
3) S-Adenosyl-L-homocysteine <=> L-Homocysteine. S-Adenosyl-L-homocysteine + H2O <=> Adenosine + L-Homocysteine (R00192, EC 3.13.2.1). Catalysed by adenosylhomocysteinase: G8A07_04865.
4) L-Serine + L-Homocysteine <=> L-Cystathionine. Reaction R01290 (G8A07_04350), as in step 1 of module M00338.

C1-unit interconversion, prokaryotes (module M00140, partly present)
1) Tetrahydrofolate <=> 5,10-Methylenetetrahydrofolate. Reaction R00945 (G8A07_02920, G8A07_13600), as in step 1 of module M00346.
2) 5,10-Methylenetetrahydrofolate <=> 5,10-Methenyltetrahydrofolate. 5,10-Methylenetetrahydrofolate + NADP+ <=> 5,10-Methenyltetrahydrofolate + NADPH (R01220, EC 1.5.1.5). Catalysed by methylenetetrahydrofolate dehydrogenase (NADP+) / methenyltetrahydrofolate cyclohydrolase: folD (G8A07_07810).
3) 5,10-Methenyltetrahydrofolate <=> 10-Formyltetrahydrofolate. 5,10-Methenyltetrahydrofolate + H2O <=> 10-Formyltetrahydrofolate + H+ (R01655, EC 3.5.4.9). Catalysed by methylenetetrahydrofolate dehydrogenase (NADP+) / methenyltetrahydrofolate cyclohydrolase: folD.
4) 10-Formyltetrahydrofolate <=> Tetrahydrofolate. Reaction R00943. No gene is listed for this step.

Denitrification, nitrate => nitrogen (module M00529, partly present)
1) Nitrate <=> Nitrite. Reaction R00798 (G8A07_14615, narH, G8A07_24240, narI), as in step 1 of module M00531.
2) Nitrite <=> Nitric oxide. Reaction R00783 or R00785. No gene is listed for this step.
3) Nitric oxide <=> Nitrous oxide. 2 Nitric oxide + 2 Ferrocytochrome c + 2 H+ <=> Nitrous oxide + 2 Ferricytochrome c + H2O (R00294, EC 1.7.2.5). Catalysed by nitric oxide reductase subunit B: G8A07_14520.
4) Nitrous oxide <=> Nitrogen. Nitrogen + 2 Ferricytochrome c + H2O <=> Nitrous oxide + 2 Ferrocytochrome c + 2 H+ (R02804, EC 1.7.2.4). Catalysed by nitrous-oxide reductase: G8A07_14475.

Isoleucine biosynthesis, pyruvate => 2-oxobutanoate (module M00535, partly present)
1) Pyruvate <=> (R)-2-Methylmalate. Reaction R07399. No gene is listed for this step.
2) (R)-2-Methylmalate <=> 2-Methylmaleate. (R)-2-Methylmalate <=> 2-Methylmaleate + H2O (R03896, EC 4.2.1.35). Catalysed by 3-isopropylmalate/(R)-2-methylmalate dehydratase large subunit: leuC; 3-isopropylmalate/(R)-2-methylmalate dehydratase small subunit: leuD.
3) 2-Methylmaleate <=> D-erythro-3-Methylmalate. 2-Methylmaleate + H2O <=> D-erythro-3-Methylmalate (R03898, EC 4.2.1.35). Catalysed by 3-isopropylmalate/(R)-2-methylmalate dehydratase large subunit: leuC; 3-isopropylmalate/(R)-2-methylmalate dehydratase small subunit: leuD.
4) D-erythro-3-Methylmalate <=> 2-Oxobutanoate. 2-Oxobutanoate + CO2 + NADH + H+ <=> D-erythro-3-Methylmalate + NAD+ (R00994, EC 1.1.1.85). Catalysed by 3-isopropylmalate dehydrogenase: leuB.

Hydroxyproline degradation, trans-4-hydroxy-L-proline => 2-oxoglutarate (module M00948, partly present)
1) Hydroxyproline <=> cis-4-Hydroxy-D-proline (R03296, EC 5.1.1.8). Catalysed by 4-hydroxyproline epimerase: G8A07_04590, G8A07_14900.
2) cis-4-Hydroxy-D-proline <=> 1-Pyrroline-4-hydroxy-2-carboxylate. Reaction R11428. No gene is listed for this step.
3) 1-Pyrroline-4-hydroxy-2-carboxylate <=> 2,5-Dioxopentanoate. 1-Pyrroline-4-hydroxy-2-carboxylate + H2O <=> 2,5-Dioxopentanoate + Ammonia (R02280, EC 3.5.4.22). Catalysed by 1-pyrroline-4-hydroxy-2-carboxylate deaminase: G8A07_00300.
4) 2,5-Dioxopentanoate <=> 2-Oxoglutarate. 2,5-Dioxopentanoate + NADP+ + H2O <=> 2-Oxoglutarate + NADPH + H+ (R00264, EC 1.2.1.26, 1.2.1.3). Catalysed by aldehyde dehydrogenase (NAD+): G8A07_04280; 2,5-dioxopentanoate dehydrogenase: G8A07_00320.

Thiamine salvage pathway, HMP/HET => TMP (module M00899, partly present)
1) 5-(2-Hydroxyethyl)-4-methylthiazole <=> 4-Methyl-5-(2-phosphooxyethyl)thiazole. Reaction R04448. No gene is listed for this step.
2) New starting compound: 4-Amino-5-hydroxymethyl-2-methylpyrimidine <=> 4-Amino-2-methyl-5-(phosphooxymethyl)pyrimidine. ATP + 4-Amino-5-hydroxymethyl-2-methylpyrimidine <=> ADP + 4-Amino-2-methyl-5-(phosphooxymethyl)pyrimidine (R03471, EC 2.7.1.49). Catalysed by hydroxymethylpyrimidine/phosphomethylpyrimidine kinase: G8A07_06600; hydroxymethylpyrimidine kinase / phosphomethylpyrimidine kinase / thiamine-phosphate diphosphorylase: G8A07_24070.
3) 4-Amino-2-methyl-5-(phosphooxymethyl)pyrimidine <=> 4-Amino-5-hydroxymethyl-2-methylpyrimidine diphosphate. Reaction R04509 (G8A07_06600, G8A07_24070), as in step 7 of module M00895.
4) 4-Amino-5-hydroxymethyl-2-methylpyrimidine diphosphate + 4-Methyl-5-(2-phosphooxyethyl)thiazole <=> Thiamin monophosphate. 4-Amino-5-hydroxymethyl-2-methylpyrimidine diphosphate + 4-Methyl-5-(2-phosphooxyethyl)thiazole <=> Diphosphate + Thiamin monophosphate (R03223, EC 2.5.1.3). Catalysed by hydroxymethylpyrimidine kinase / phosphomethylpyrimidine kinase / thiamine-phosphate diphosphorylase: G8A07_24070.

Serine biosynthesis, glycerate-3P => serine (module M00020, partly present)
1) 3-Phospho-D-glycerate <=> 3-Phosphonooxypyruvate. 3-Phospho-D-glycerate + NAD+ <=> 3-Phosphonooxypyruvate + NADH + H+ (R01513, EC 1.1.1.95). Catalysed by D-3-phosphoglycerate dehydrogenase / 2-oxoglutarate reductase: G8A07_11270, G8A07_13020.
2) 3-Phosphonooxypyruvate <=> O-Phospho-L-serine. Reaction R04173. No gene is listed for this step.
3) O-Phospho-L-serine <=> L-Serine. O-Phospho-L-serine + H2O <=> L-Serine + Orthophosphate (R00582, EC 3.1.3.3). Catalysed by phosphoserine phosphatase: serB (G8A07_18755).

C10-C20 isoprenoid biosynthesis, bacteria (module M00364, partly present)
1) Dimethylallyl diphosphate + Isopentenyl diphosphate <=> Geranyl diphosphate. Dimethylallyl diphosphate + Isopentenyl diphosphate <=> Diphosphate + Geranyl diphosphate (R01658, EC 2.5.1.1). Catalysed by farnesyl diphosphate synthase: G8A07_08630.
2) Geranyl diphosphate + Isopentenyl diphosphate <=> trans,trans-Farnesyl diphosphate. Geranyl diphosphate + Isopentenyl diphosphate <=> Diphosphate + trans,trans-Farnesyl diphosphate (R02003, EC 2.5.1.10). Catalysed by farnesyl diphosphate synthase: G8A07_08630.
3) trans,trans-Farnesyl diphosphate + Isopentenyl diphosphate <=> Geranylgeranyl diphosphate. Reaction R02061. No gene is listed for this step.

Polyamine biosynthesis, arginine => agmatine => putrescine => spermidine (module M00133, partly present)
1) L-Arginine <=> Agmatine. L-Arginine <=> Agmatine + CO2 (R00566, EC 4.1.1.19). Catalysed by arginine decarboxylase: G8A07_01040, G8A07_16550.
2) Agmatine <=> Putrescine. Reaction R01157. No gene is listed for this step.
3) New starting compound: S-Adenosyl-L-methionine <=> S-Adenosylmethioninamine. Reaction R00178. No gene is listed for this step.
4) S-Adenosylmethioninamine + Putrescine <=> Spermidine. S-Adenosylmethioninamine + Putrescine <=> 5'-Methylthioadenosine + Spermidine (R01920, EC 2.5.1.16). Catalysed by spermidine synthase: G8A07_17825.

GDP-DDmanHep biosynthesis, sedoheptulose-7P => GDP-DDmanHep (module M01028, partly present)
1) Sedoheptulose 7-phosphate <=> D-glycero-alpha-D-manno-Heptose 7-phosphate (R09769, EC 5.3.1.28). Catalysed by D-sedoheptulose 7-phosphate isomerase: G8A07_05790, G8A07_12490.
2) D-glycero-alpha-D-manno-Heptose 7-phosphate <=> D-glycero-alpha-D-manno-Heptose 1,7-bisphosphate. Reaction R09770. No gene is listed for this step.
3) D-glycero-alpha-D-manno-Heptose 1,7-bisphosphate <=> D-glycero-alpha-D-manno-Heptose 1-phosphate. D-glycero-alpha-D-manno-Heptose 1,7-bisphosphate + H2O <=> D-glycero-alpha-D-manno-Heptose 1-phosphate + Orthophosphate (R09771, EC 3.1.3.83). Catalysed by D-glycero-D-manno-heptose 1,7-bisphosphate phosphatase: gmhB.
4) D-glycero-alpha-D-manno-Heptose 1-phosphate <=> GDP-D-glycero-alpha-D-manno-heptose. Reaction R09772. No gene is listed for this step.

Dimethylsulfoniopropionate (DMSP) degradation, demethylation pathway, DMSP => methanethiol (module M00990, partly present)
1) S,S-Dimethyl-beta-propiothetin <=> 3-(Methylthio)propanoate. Reaction R10333. No gene is listed for this step.
2) 3-(Methylthio)propanoate <=> 3-(Methylthio)propanoyl-CoA. ATP + 3-(Methylthio)propanoate + CoA <=> AMP + Diphosphate + 3-(Methylthio)propanoyl-CoA (R10820, EC 6.2.1.44). Catalysed by 3-(methylthio)propionyl---CoA ligase: G8A07_08060.
3) 3-(Methylthio)propanoyl-CoA <=> 3-(Methylthio)acryloyl-CoA. 3-(Methylthio)propanoyl-CoA + Acceptor <=> 3-(Methylthio)acryloyl-CoA + Reduced acceptor (R11130, EC 1.3.99.41). Catalysed by 3-(methylsulfanyl)propanoyl-CoA dehydrogenase: G8A07_19750, G8A07_22265.
4) 3-(Methylthio)acryloyl-CoA <=> Methanethiol + Acetaldehyde. Reaction R10936. No gene is listed for this step.

Further reactions
3-Hydroxypropionyl-CoA <=> Propenoyl-CoA. 3-Hydroxypropionyl-CoA <=> Propenoyl-CoA + H2O (R03045, EC 4.2.1.17). Catalysed by enoyl-CoA hydratase: G8A07_07025; 3-hydroxyacyl-CoA dehydrogenase / enoyl-CoA hydratase / 3-hydroxybutyryl-CoA epimerase: G8A07_05670.
3-Oxo-OPC8-CoA <=> OPC6-CoA. OPC6-CoA + Acetyl-CoA <=> CoA + 3-Oxo-OPC8-CoA (R07891, EC 2.3.1.16). Catalysed by acetyl-CoA acyltransferase: G8A07_22245.
3-Oxo-OPC6-CoA <=> OPC4-CoA. OPC4-CoA + Acetyl-CoA <=> CoA + 3-Oxo-OPC6-CoA (R07895, EC 2.3.1.16). Catalysed by acetyl-CoA acyltransferase: G8A07_22245.
3-Oxo-OPC4-CoA <=> (+)-7-Isojasmonic acid CoA. (+)-7-Isojasmonic acid CoA + Acetyl-CoA <=> CoA + 3-Oxo-OPC4-CoA (R07899, EC 2.3.1.16). Catalysed by acetyl-CoA acyltransferase: G8A07_22245.
Acetoacetyl-CoA <=> (R)-3-Hydroxybutanoyl-CoA. (R)-3-Hydroxybutanoyl-CoA + NADP+ <=> Acetoacetyl-CoA + NADPH + H+ (R01977, EC 1.1.1.36). Catalysed by acetoacetyl-CoA reductase: phbB (G8A07_07940).
(2S)-Ethylmalonyl-CoA <=> (2R)-Ethylmalonyl-CoA (R09979, EC 5.1.99.1). Catalysed by methylmalonyl-CoA/ethylmalonyl-CoA epimerase: G8A07_15035.
2-Oxoglutarate <=> L-Glutamate. L-Glutamate + NADP+ + H2O <=> 2-Oxoglutarate + Ammonia + NADPH + H+ (R00248, EC 1.4.1.13, 1.4.1.3). Catalysed by glutamate dehydrogenase (NAD(P)+): G8A07_27565; glutamate synthase (NADPH) large chain: G8A07_06080; glutamate synthase (NADPH) small chain: G8A07_06085.
D-Erythrose 4-phosphate + Glycerone phosphate <=> Sedoheptulose 1,7-bisphosphate. Sedoheptulose 1,7-bisphosphate <=> Glycerone phosphate + D-Erythrose 4-phosphate (R01829, EC 4.1.2.13). Catalysed by fructose-bisphosphate aldolase, class II: G8A07_04695.
5'-Methylthioadenosine <=> S-Methyl-5-thio-D-ribose 1-phosphate. 5'-Methylthioadenosine + Orthophosphate <=> Adenine + S-Methyl-5-thio-D-ribose 1-phosphate (R01402, EC 2.4.2.28). Catalysed by purine-nucleoside/S-methyl-5'-thioadenosine phosphorylase / adenosine deaminase: pgeF.
2-Hydroxy-3-keto-5-methylthiopentenyl-1-phosphate <=> 1,2-Dihydroxy-5-(methylthio)pent-1-en-3-one. 2-Hydroxy-3-keto-5-methylthiopentenyl-1-phosphate + H2O <=> 1,2-Dihydroxy-5-(methylthio)pent-1-en-3-one + Orthophosphate (R07394, EC 3.1.3.87). Catalysed by 2-hydroxy-3-keto-5-methylthiopentenyl-1-phosphate phosphatase: G8A07_23575.
4-Methylthio-2-oxobutanoic acid <=> L-Methionine. 4-Methylthio-2-oxobutanoic acid + L-Glutamate <=> L-Methionine + 2-Oxoglutarate (R07396, EC 2.6.1.57). Catalysed by aromatic-amino-acid transaminase: G8A07_01785, G8A07_16135.
Uroporphyrinogen III <=> Precorrin 2. 2 S-Adenosyl-L-methionine + Uroporphyrinogen III <=> 2 S-Adenosyl-L-homocysteine + Precorrin 2 (R03194, EC 2.1.1.107). Catalysed by uroporphyrin-III C-methyltransferase: cobA (G8A07_07655), cobA (G8A07_24235); uroporphyrinogen III methyltransferase / synthase: G8A07_18505.
Sirohydrochlorin <=> Cobalt-sirohydrochlorin. Sirohydrochlorin + Cobalt ion <=> Cobalt-sirohydrochlorin + 2 H+ (R05807, EC 4.99.1.3). Catalysed by sirohydrochlorin cobaltochelatase: G8A07_11530.
Cobyrinate <=> Cob(II)yrinate a,c diamide. Cobyrinate + 2 L-Glutamine + 2 ATP + 2 H2O <=> Cob(II)yrinate a,c diamide + 2 L-Glutamate + 2 ADP + 2 Orthophosphate (R05815, EC 6.3.5.11). Catalysed by cobyrinic acid a,c-diamide synthase: G8A07_22620.
Geranylgeranyl diphosphate <=> Prephytoene diphosphate. 2 Geranylgeranyl diphosphate <=> Diphosphate + Prephytoene diphosphate (R02065, EC 2.5.1.32). Catalysed by 15-cis-phytoene synthase: hpnD (G8A07_19840).
Prephytoene diphosphate <=> 15-cis-Phytoene. Prephytoene diphosphate <=> Diphosphate + 15-cis-Phytoene (R04218, EC 2.5.1.32). Catalysed by 15-cis-phytoene synthase: hpnD.
trans-Anhydromevalonate 5-phosphate <=> Isopentenyl phosphate. trans-Anhydromevalonate 5-phosphate <=> Isopentenyl phosphate + CO2 (R12895, EC 4.1.1.126). Catalysed by flavin prenyltransferase: G8A07_06260.
D-Lysine <=> 6-Amino-2-oxohexanoate (R13034). Catalysed by D-lysine oxidase: G8A07_16475.
Delta1-Piperideine-2-carboxylate <=> L-Pipecolate. L-Pipecolate + NADP+ <=> Delta1-Piperideine-2-carboxylate + NADPH + H+ (R02203, EC 1.5.1.1). Catalysed by 1-piperideine-2-carboxylate/1-pyrroline-2-carboxylate reductase [NAD(P)H]: G8A07_07865.
L-2-Aminoadipate 6-semialdehyde <=> L-2-Aminoadipate (R13037). Catalysed by L-aminoadipate-semialdehyde dehydrogenase: G8A07_25070.
L-2-Aminoadipate <=> 2-Oxoadipate. L-2-Aminoadipate + 2-Oxoglutarate <=> 2-Oxoadipate + L-Glutamate (R01939, EC 2.6.1.39). Catalysed by 2-aminoadipate transaminase: G8A07_03020.
Hydrogenobyrinate <=> Hydrogenobyrinate a,c diamide. Hydrogenobyrinate + 2 L-Glutamine + 2 ATP + 2 H2O <=> Hydrogenobyrinate a,c diamide + 2 Orthophosphate + 2 L-Glutamate + 2 ADP (R05224, EC 6.3.5.9). Catalysed by cobyrinic acid a,c-diamide synthase: G8A07_22620.
Hydrogenobyrinate a,c diamide <=> Cob(II)yrinate a,c diamide. Hydrogenobyrinate a,c diamide + Cobalt ion + ATP + H2O <=> Cob(II)yrinate a,c diamide + Orthophosphate + ADP + H+ (R05227, EC 6.6.1.2). Catalysed by cobaltochelatase CobN: cobN (G8A07_02840), cobN (G8A07_22635).
2-Phosphoglycolate <=> Glycolate. 2-Phosphoglycolate + H2O <=> Glycolate + Orthophosphate (R01334, EC 3.1.3.18). Catalysed by phosphoglycolate phosphatase: gph (G8A07_03705), G8A07_07385, G8A07_26180.
Glycolate + Oxygen <=> Glyoxylate + Hydrogen peroxide (R00475, EC 1.1.3.15). Catalysed by glycolate dehydrogenase FAD-linked subunit: G8A07_02590; glycolate dehydrogenase FAD-binding subunit: glcE (G8A07_02585); glycolate dehydrogenase iron-sulfur subunit: glcF (G8A07_02580).
Glyoxylate + L-Glutamate <=> 2-Oxoglutarate + Glycine. Glycine + 2-Oxoglutarate <=> Glyoxylate + L-Glutamate (R00372, EC 2.6.1.44, 2.6.1.-). Catalysed by alanine-glyoxylate transaminase / serine-glyoxylate transaminase / serine-pyruvate transaminase: G8A07_17725; 2-aminoadipate transaminase: G8A07_03020.
Glyoxylate <=> Glycine. L-Alanine + Glyoxylate <=> Pyruvate + Glycine (R00369, EC 2.6.1.44, 2.6.1.-). Catalysed by alanine-glyoxylate transaminase / serine-glyoxylate transaminase / serine-pyruvate transaminase: G8A07_17725; 2-aminoadipate transaminase: G8A07_03020.
Hydroxypyruvate <=> D-Glycerate. D-Glycerate + NADP+ <=> Hydroxypyruvate + NADPH + H+ (R01392, EC 1.1.1.79, 1.1.1.81). Catalysed by glyoxylate/hydroxypyruvate/2-ketogluconate reductase: G8A07_07760; glyoxylate/hydroxypyruvate reductase: G8A07_27060.
4-Methoxy-2,2'-bipyrrole-5-carbaldehyde + 2-Methyl-3-n-amyl-pyrrole <=> Prodigiosin. 4-Methoxy-2,2'-bipyrrole-5-carbaldehyde + 2-Methyl-3-n-amyl-pyrrole + ATP <=> Prodigiosin + ADP + Orthophosphate (R11662). Catalysed by prodigiosin/undecylprodigiosin synthetase: G8A07_12180.
Demethylmenaquinol <=> Menaquinol. Demethylmenaquinol + S-Adenosyl-L-methionine <=> Menaquinol + S-Adenosyl-L-homocysteine (R09736, EC 2.1.1.163). Catalysed by demethylmenaquinone methyltransferase / 2-methoxy-6-polyprenyl-1,4-benzoquinol methylase: ubiE.
trans-3-Hydroxycinnamate <=> trans-2,3-Dihydroxycinnamate. trans-3-Hydroxycinnamate + Oxygen + NADH + H+ <=> trans-2,3-Dihydroxycinnamate + H2O + NAD+ (R06787, EC 1.14.13.127). Catalysed by 3-(3-hydroxy-phenyl)propionate hydroxylase: G8A07_08170.
Coproporphyrin III <=> Fe-coproporphyrin III. Fe-coproporphyrin III + 2 H+ <=> Coproporphyrin III + Fe2+ (R11329, EC 4.99.1.9). Catalysed by protoporphyrin/coproporphyrin ferrochelatase: G8A07_19275.
Pyruvate <=> L-Alanine. L-Alanine + 2-Oxoglutarate <=> Pyruvate + L-Glutamate (R00258, EC 2.6.1.2). Catalysed by alanine-synthesizing transaminase: G8A07_17860.
Anthraniloyl-CoA <=> 2-Methylquinolin-4-ol. Anthraniloyl-CoA + 2 Malonyl-CoA <=> 2-Methylquinolin-4-ol + 3 CO2 + 3 CoA (R12049, EC 2.3.1.-). Catalysed by acyl carrier protein: acpP (G8A07_07300), G8A07_23590.
Indoleglycerol phosphate <=> Indole. Indoleglycerol phosphate <=> Indole + D-Glyceraldehyde 3-phosphate (R02340, EC 4.2.1.20). Catalysed by tryptophan synthase alpha chain: G8A07_13210; tryptophan synthase beta chain: trpB.
Acetate <=> Acetyl-CoA. ATP + Acetate + CoA <=> AMP + Diphosphate + Acetyl-CoA (R00235, EC 6.2.1.1). Catalysed by acetyl-CoA synthetase: G8A07_08415, acs (G8A07_10835).
D-Glucose 1-phosphate <=> UDP-glucose. UTP + D-Glucose 1-phosphate <=> Diphosphate + UDP-glucose (R00289, EC 2.7.7.9). Catalysed by UTP--glucose-1-phosphate uridylyltransferase: galU (G8A07_11265).
5,10-Methylenetetrahydrofolate <=> 5-Methyltetrahydrofolate. 5-Methyltetrahydrofolate + NAD+ <=> 5,10-Methylenetetrahydrofolate + NADH + H+ (R07168, EC 1.5.1.54). Catalysed by methylenetetrahydrofolate reductase (NADH): metF (G8A07_04855).
Thiamin monophosphate <=> Thiamine. Thiamin monophosphate + H2O <=> Thiamine + Orthophosphate (R02135, EC 3.1.3.100). Catalysed by ribosome biogenesis GTPase / thiamine phosphate phosphatase: rsgA (G8A07_07590), rsgA (G8A07_12010).
2-trans,6-trans-Farnesal <=> Farnesoic acid. 2-trans,6-trans-Farnesal + NAD+ + H2O <=> Farnesoic acid + NADH + H+ (R08146, EC 1.2.1.3). Catalysed by aldehyde dehydrogenase (NAD+): G8A07_04280.
5-Hydroxyisourate <=> 5-Hydroxy-2-oxo-4-ureido-2,5-dihydro-1H-imidazole-5-carboxylate. 5-Hydroxyisourate + H2O <=> 5-Hydroxy-2-oxo-4-ureido-2,5-dihydro-1H-imidazole-5-carboxylate (R06601, EC 3.5.2.17). Catalysed by 5-hydroxyisourate hydrolase: uraH (G8A07_21150).
(S)-Allantoin <=> Allantoate. (S)-Allantoin + H2O <=> Allantoate (R02425, EC 3.5.2.5). Catalysed by allantoinase: puuE (G8A07_21160).
L-Threonine <=> 2-Oxobutanoate. L-Threonine <=> 2-Oxobutanoate + Ammonia (R00996, EC 4.3.1.19). Catalysed by threonine dehydratase: ilvA (G8A07_05960), G8A07_15100; L-serine/L-threonine ammonia-lyase: G8A07_05360.
(Gal)1 (GlcNAc)2 (S)1 <=> (Gal)1 (GlcNAc)1 (S)1. G13074 + H2O <=> G01391 + N-Acetyl-D-glucosamine (R07809, EC 3.2.1.52). Catalysed by hexosaminidase: G8A07_24465.
(Gal)1 (GlcNAc)2 (S)2 <=> (Gal)1 (GlcNAc)1 (S)1. G13073 + H2O <=> G01391 + N-Acetyl-D-glucosamine 6-sulfate (R07810, EC 3.2.1.52). Catalysed by hexosaminidase: G8A07_24465.
7,8-Dihydroneopterin 3'-triphosphate <=> 6-Pyruvoyltetrahydropterin. 7,8-Dihydroneopterin 3'-triphosphate <=> 6-Pyruvoyltetrahydropterin + Triphosphate (R04286, EC 4.2.3.12). Catalysed by 6-pyruvoyltetrahydropterin/6-carboxytetrahydropterin synthase: G8A07_00055, G8A07_00415.
N-Acetyl-D-mannosamine <=> N-Acetyl-D-mannosamine 6-phosphate. ATP + N-Acetyl-D-mannosamine <=> ADP + N-Acetyl-D-mannosamine 6-phosphate (R02705, EC 2.7.1.60). Catalysed by N-acylmannosamine kinase: G8A07_06445.
Ammonia <=> L-Glutamine. ATP + L-Glutamate + Ammonia <=> ADP + Orthophosphate + L-Glutamine (R00253, EC 6.3.1.2). Catalysed by glutamine synthetase: G8A07_16360.
Very-long-chain acyl-CoA <=> Very-long-chain alpha-carboxyacyl-CoA. ATP + Very-long-chain acyl-CoA + HCO3- <=> ADP + Orthophosphate + Very-long-chain alpha-carboxyacyl-CoA (R13256, EC 6.4.1.-). Catalysed by acetyl-CoA/propionyl-CoA/long-chain acyl-CoA carboxylase, biotin carboxylase, biotin carboxyl carrier protein: G8A07_13790.
(2R)-3-Sulfolactate <=> 3-Sulfopyruvate. (2R)-3-Sulfolactate + NAD+ <=> 3-Sulfopyruvate + NADH + H+ (R07136, EC 1.1.1.37). Catalysed by malate dehydrogenase: G8A07_12880.
Propanoyl-CoA <=> Propenoyl-CoA. Electron-transferring flavoprotein + Propanoyl-CoA <=> Reduced electron-transferring flavoprotein + Propenoyl-CoA (R04432, EC 1.3.8.1). Catalysed by butyryl-CoA dehydrogenase: G8A07_05390.
3-Oxopropanoate <=> Acetyl-CoA. 3-Oxopropanoate + CoA + NAD+ <=> Acetyl-CoA + CO2 + NADH + H+ (R00705, EC 1.2.1.18, 1.2.1.27). Catalysed by malonate-semialdehyde dehydrogenase (acetylating) / methylmalonate-semialdehyde dehydrogenase: G8A07_01380, G8A07_20210.
3-Oxopropanoate <=> Acetyl-CoA. 3-Oxopropanoate + CoA + NADP+ <=> Acetyl-CoA + CO2 + NADPH + H+ (R00706, EC 1.2.1.18). Catalysed by malonate-semialdehyde dehydrogenase (acetylating) / methylmalonate-semialdehyde dehydrogenase: G8A07_01380, G8A07_20210.
Acetoacetate <=> (R)-3-Hydroxybutanoate. (R)-3-Hydroxybutanoate + NAD+ <=> Acetoacetate + NADH + H+ (R01361, EC 1.1.1.30). Catalysed by 3-hydroxybutyrate dehydrogenase: G8A07_10010.
1-Dephospho-KDO2-lipid A <=> 1-PEtN-KDO2-lipid A. Phosphatidylethanolamine + 1-Dephospho-KDO2-lipid A <=> Diacylglycerol + 1-PEtN-KDO2-lipid A (R12202, EC 2.7.8.43). Catalysed by lipid A ethanolaminephosphotransferase: G8A07_19380.
L-Serine <=> Pyruvate. L-Serine <=> Pyruvate + Ammonia (R00220, EC 4.3.1.17, 4.3.1.19). Catalysed by L-serine dehydratase: G8A07_15825; threonine dehydratase: ilvA, G8A07_15100; L-serine/L-threonine ammonia-lyase: G8A07_05360.
3-Aminopropanal <=> beta-Alanine. 3-Aminopropanal + NAD+ + H2O <=> beta-Alanine + NADH + H+ (R00904, EC 1.2.1.3). Catalysed by aldehyde dehydrogenase (NAD+): G8A07_04280.
8-Amino-7-(carboxyamino)nonanoate <=> Dethiobiotin. 8-Amino-7-(carboxyamino)nonanoate + ATP <=> Dethiobiotin + ADP + Orthophosphate (R12934, EC 6.3.3.3). Catalysed by dethiobiotin synthetase: bioD.
L-Histidine <=> Hercynine. L-Histidine + 3 S-Adenosyl-L-methionine + H+ <=> Hercynine + 3 S-Adenosyl-L-homocysteine (R01169, EC 2.1.1.44). Catalysed by L-histidine Nalpha-methyltransferase: egtD (G8A07_08215).
1D-myo-Inositol 3-phosphate <=> myo-Inositol. 1D-myo-Inositol 3-phosphate + H2O <=> myo-Inositol + Orthophosphate (R01187, EC 3.1.3.25). Catalysed by myo-inositol-1(or 4)-monophosphatase: G8A07_16255.
N4-Acetylaminobutanal <=> 4-Acetamidobutanoate. N4-Acetylaminobutanal + NAD+ + H2O <=> 4-Acetamidobutanoate + NADH + H+ (R05050, EC 1.2.1.3). Catalysed by aldehyde dehydrogenase (NAD+): G8A07_04280.
6-Phospho-D-gluconate <=> 2-Dehydro-3-deoxy-6-phospho-D-gluconate. 6-Phospho-D-gluconate <=> 2-Dehydro-3-deoxy-6-phospho-D-gluconate + H2O (R02036, EC 4.2.1.12). Catalysed by phosphogluconate dehydratase: G8A07_13690.
(S)-Malate <=> Pyruvate + CO2. (S)-Malate + NADP+ <=> Pyruvate + CO2 + NADPH + H+ (R00216, EC 1.1.1.40). Catalysed by malate dehydrogenase (oxaloacetate-decarboxylating)(NADP+): G8A07_04675, G8A07_27140.
Sulfate <=> Adenylyl sulfate. ATP + Sulfate <=> Diphosphate + Adenylyl sulfate (R00529, EC 2.7.7.4). Catalysed by sulfate adenylyltransferase subunit 1: G8A07_07660; sulfate adenylyltransferase subunit 2: cysD (G8A07_07665).
3'-Phosphoadenylyl sulfate <=> Sulfite. Thioredoxin + 3'-Phosphoadenylyl sulfate <=> Thioredoxin disulfide + Sulfite + Adenosine 3',5'-bisphosphate (R02021, EC 1.8.4.8). Catalysed by phosphoadenosine phosphosulfate reductase: G8A07_07670.
Sulfite <=> Hydrogen sulfide. Hydrogen sulfide + 3 NADP+ + 3 H2O <=> Sulfite + 3 NADPH + 3 H+ (R00858, EC 1.8.1.2). Catalysed by sulfite reductase (NADPH) hemoprotein beta-component: G8A07_07680.
UDP-alpha-D-galactose <=> UDP-glucose. UDP-glucose <=> UDP-alpha-D-galactose (R00291, EC 5.1.3.2). Catalysed by UDP-glucose 4-epimerase: galE (G8A07_20645).
2-Oxo-2,3-dihydrofuran-5-acetate <=> 3-Oxoadipate. 2-Oxo-2,3-dihydrofuran-5-acetate + H2O <=> 3-Oxoadipate (R02991, EC 3.1.1.24). Catalysed by 3-oxoadipate enol-lactonase: G8A07_20120.
1-Acyl-sn-glycerol 3-phosphate <=> Phosphatidate. Phosphatidate + CoA <=> 1-Acyl-sn-glycerol 3-phosphate + Acyl-CoA (R02241, EC 2.3.1.51). Catalysed by 1-acyl-sn-glycerol-3-phosphate acyltransferase: G8A07_06730, G8A07_24150.
1,2-Diacyl-sn-glycerol <=> Triacylglycerol. Triacylglycerol + CoA <=> 1,2-Diacyl-sn-glycerol + Acyl-CoA (R02251, EC 2.3.1.20). Catalysed by wax synthase / diacylglycerol O-acyltransferase: G8A07_22800.
(S)-1-Pyrroline-5-carboxylate <=> L-Proline. L-Proline + NAD+ <=> (S)-1-Pyrroline-5-carboxylate + NADH + H+ (R01248, EC 1.5.1.2). Catalysed by pyrroline-5-carboxylate reductase: G8A07_00890.
UDP-N-acetyl-D-galactosamine <=> UDP-N-acetyl-D-galactosaminuronic acid. UDP-N-acetyl-D-galactosamine + 2 NAD+ + H2O <=> UDP-N-acetyl-D-galactosaminuronic acid + 2 NADH + 2 H+ (R06894, EC 1.1.1.-). Catalysed by UDP-N-acetyl-D-glucosamine/UDP-N-acetyl-D-galactosamine dehydrogenase: G8A07_12685.
Prephenate <=> 3-(4-Hydroxyphenyl)pyruvate. Prephenate + NAD+ <=> 3-(4-Hydroxyphenyl)pyruvate + CO2 + NADH + H+ (R01728, EC 1.3.1.12). Catalysed by prephenate dehydrogenase: G8A07_12550.
Prephenate <=> L-Arogenate. Oxaloacetate + L-Arogenate <=> L-Aspartate + Prephenate (R01731, EC 2.6.1.57). Catalysed by aromatic-amino-acid transaminase: G8A07_01785, G8A07_16135.
L-Arogenate <=> L-Phenylalanine. L-Arogenate <=> L-Phenylalanine + H2O + CO2 (R00691, EC 4.2.1.51). Catalysed by chorismate mutase / prephenate dehydratase: pheA.
